Murein Recycling in Escherichia coli str. K-12 substr. MG1655
Subsystem of m9-EX_glc__D_e10.0-EX_met__L_e8.33Context_Model (extrevaro/e-merlin), a genome-scale metabolic model of Escherichia coli str. K-12 substr. MG1655. It holds 4 reactions and 8 genes.
The model file names no subsystems; reactions are grouped by the subsystem or pathway that their identifiers have in BiGG, VMH, KEGG or MetaCyc, so a group may be only a fragment of its pathway.

1. N-Acetyl-D-glucosamine(anhydrous)N-Acetylmuramyl-tripeptide amidase (periplasm) (AGM3PApp)
   N-Acetyl-D-glucosamine(anhydrous)N-Acetylmuramyl-tripeptide + H2O => L-alanine-D-glutamate-meso-2,6-diaminoheptanedioate + N-Acetyl-D-glucosamine(anhydrous)N-Acetylmuramic acid  (periplasm)
   Genes: amiA or amiC or amiB

2. N-Acetyl-D-glucosamine(anhydrous)N-Acetylmuramyl-tetrapeptide amidase (periplasm) (AGM4PApp)
   N-Acetyl-D-glucosamine(anhydrous)N-Acetylmuramyl-tetrapeptide + H2O => L-alanine-D-glutamate-meso-2,6-diaminoheptanedioate-D-alanine + N-Acetyl-D-glucosamine(anhydrous)N-Acetylmuramic acid  (periplasm)
   Genes: amiA or amiC or amiB

3. Tetrapeptide (LalaDgluMdapDala) transport via ABC system (periplasm) (4PEPTabcpp)
   L-alanine-D-glutamate-meso-2,6-diaminoheptanedioate-D-alanine [periplasm] + ATP C10H12N5O13P3 [cytosol] + H2O [cytosol] => L-alanine-D-glutamate-meso-2,6-diaminoheptanedioate-D-alanine [cytosol] + ADP C10H12N5O10P2 [cytosol] + H+ [cytosol] + Phosphate [cytosol]
   Genes: oppA and oppB and oppC and oppD and oppF

4. Murein L,D-endopeptidase (murein3px3p) (periplasm) (MLDEP1pp)
   H2O + Two disacharide linked murein units, tripeptide crosslinked tripeptide (A2pm->A2pm) (middle of chain) => Two linked disacharide tripeptide murein units (uncrosslinked, middle of chain)  (periplasm)